Lysine degradation in an organism or community that the file does not name
Subsystem of salu_target_model_sco (kaist-sbml/gem), a genome-scale metabolic model of an organism or community that the file does not name. It holds 3 reactions and 1 gene.

1. S-adenosyl-L-methionine:cytochrome-c-L-lysine N6-methyltransferase (R04867)
   S-Adenosyl-L-homocysteine + Protein N6,N6,N6-trimethyl-L-lysine <-> S-Adenosyl-L-methionine + protein N6,N6-dimethyl-L-lysine  (cytoplasm)
   Genes: DC74_6011

2. S-adenosyl-L-methionine:cytochrome-c-L-lysine N6-methyltransferase (R04866)
   protein N6,N6-dimethyl-L-lysine + S-Adenosyl-L-homocysteine <-> S-Adenosyl-L-methionine + protein N6-methyl-L-lysine  (cytoplasm)
   Genes: DC74_6011

3. rxn06515 (R03875)
   S-Adenosyl-L-homocysteine + protein N6-methyl-L-lysine <-> S-Adenosyl-L-methionine + procollagen L-lysine  (cytoplasm)
   Genes: DC74_6011